AGORA2 Acinetobacter guillouiae NIPH 991: Ubiquinone and other terpenoid-quinone biosynthesis
Organism: Acinetobacter guillouiae NIPH 991
22 reactions and 6 genes.

1. oxidoreductase (2OMMBOX), EC 1.14.13.-
   2-Octaprenyl-3-methyl-6-methoxy-1,4-benzoquinone + Nicotinamide adenine dinucleotide phosphate - reduced + O2 => Water + Nicotinamide adenine dinucleotide phosphate + 2-Octaprenyl-3-methyl-5-hydroxy-6-methoxy-1,4-benzoquinone  (cytosol)
   Genes: F964_RS10720

2. 3-demethylubiquinone-9 3-o-methyltransferase (DMQMT2), EC 2.1.1.64
   S-Adenosyl-L-methionine + 2-Octaprenyl-3-methyl-5-hydroxy-6-methoxy-1,4-benzoquinone <=> S-Adenosyl-L-homocysteine + Ubiquinone-8  (cytosol)
   Genes: F964_RS22025

3. S-adenosylmethione:2-demthylmenaquinone methyltransferase (menaquinone 7), reversed (AMMQT7rev), EC 2.1.1.163
   S-Adenosyl-L-homocysteine + proton + Menaquinone 7 => 2-Demethylmenaquinone 7 + S-Adenosyl-L-methionine  (cytosol)

4. 1,4-dihydroxy-2-naphthoate polyprenyltransferase (DHNAOT7), EC 2.5.1.74
   2-Demethylmenaquinone 7 + Carbon dioxide + Nicotinamide adenine dinucleotide - reduced + Diphosphate => 1,4-Dihydroxy-2-naphthoate + all-trans-Heptaprenyl diphosphate + Nicotinamide adenine dinucleotide  (cytosol)

5. 1,4-dihydroxy-2-naphthoate octaprenyltransferase (DHNAOT4), EC 2.5.1.74
   1,4-Dihydroxy-2-naphthoate + proton + all-trans-Octaprenyl diphosphate => 2-Demethylmenaquinol 8 + Carbon dioxide + Diphosphate  (cytosol)

6. S-adenosylmethione:2-demthylmenaquinole methyltransferase (menaquinone 8) (AMMQLT8), EC 2.1.1.163
   2-Demethylmenaquinol 8 + S-Adenosyl-L-methionine => S-Adenosyl-L-homocysteine + proton + Menaquinol 8  (cytosol)

7. 3-Dimethylubiquinonol 3-methyltransferase (DMQMT), EC 2.1.1.64
   2-Octaprenyl-3-methyl-5-hydroxy-6-methoxy-1,4-benzoquinol + S-Adenosyl-L-methionine => S-Adenosyl-L-homocysteine + proton + Ubiquinol-8  (cytosol)

8. 2-octaprenyl-6-hydroxyphenol methylase (OHPHM), EC 2.1.1.222, 2.1.1.64
   2-Octaprenyl-6-hydroxyphenol + S-Adenosyl-L-methionine => 2-Octaprenyl-6-methoxyphenol + S-Adenosyl-L-homocysteine + proton  (cytosol)
   Genes: F964_RS22025

9. 2-octaprenyl-6-methoxyphenol hydroxylase (2OMPHH), EC 1.14.13.-
   2-Octaprenyl-6-methoxyphenol + O2 => 2-Octaprenyl-6-methoxy-1,4-benzoquinone + Water  (cytosol)
   Genes: F964_RS10715

10. 2-octaprenyl-6-methoxyphenol hydroxylase (anaerobic) (OMPHHX3), EC 1.14.13.-
   2-Octaprenyl-6-methoxyphenol + 2 ATP + 3 Water + Nicotinamide adenine dinucleotide => 2-Octaprenyl-6-methoxy-1,4-benzoquinol + 2 ADP + 3 proton + Nicotinamide adenine dinucleotide - reduced + 2 hydrogenphosphate  (cytosol)

11. 2-Octaprenyl-6-methoxy-benzoquinol methylase (OMBZLM), EC 2.1.1.201
   2-Octaprenyl-6-methoxy-1,4-benzoquinol + S-Adenosyl-L-methionine => 2-Octaprenyl-3-methyl-6-methoxy- 1,4-benzoquinol + S-Adenosyl-L-homocysteine + proton  (cytosol)

12. 2-Octaprenyl-3-methyl-6-methoxy-1,4-benzoquinol hydroxylase (anaerobic) (OMMBLHX3), EC 1.14.13.-
   2-Octaprenyl-3-methyl-6-methoxy- 1,4-benzoquinol + 2 ATP + 3 Water + Nicotinamide adenine dinucleotide => 2-Octaprenyl-3-methyl-5-hydroxy-6-methoxy-1,4-benzoquinol + 2 ADP + 3 proton + Nicotinamide adenine dinucleotide - reduced + 2 hydrogenphosphate  (cytosol)

13. Chorismate pyruvate lyase (CHRPL), EC 4.1.3.40
   chorismate => 4-hydroxybenzoate + Pyruvate  (cytosol)
   Genes: F964_RS11140

14. Hydroxybenzoate octaprenyltransferase (HBZOPT), EC 2.5.1.39
   4-hydroxybenzoate + all-trans-Octaprenyl diphosphate => 3-Octaprenyl-4-hydroxybenzoate + Diphosphate  (cytosol)
   Genes: F964_RS11145

15. Octaprenyl-hydroxybenzoate decarboxylase (OPHBDC), EC 4.1.1.-
   3-Octaprenyl-4-hydroxybenzoate + proton => 2-Octaprenylphenol + Carbon dioxide  (cytosol)

16. R04987 (NOPHMO), EC 1.14.13.-
   2-Octaprenylphenol + proton + Nicotinamide adenine dinucleotide phosphate - reduced + O2 => 2-Octaprenyl-6-hydroxyphenol + Water + Nicotinamide adenine dinucleotide phosphate  (cytosol)
   Genes: F964_RS00725

17. 2-Octaprenylphenol hydroxylase (anaerobic) (OPHHX3)
   2-Octaprenylphenol + 2 ATP + 3 Water + Nicotinamide adenine dinucleotide => 2-Octaprenyl-6-hydroxyphenol + 2 ADP + 3 proton + Nicotinamide adenine dinucleotide - reduced + 2 hydrogenphosphate  (cytosol)

18. 2 succinyl 6 hydroxy 2 4 cyclohexadiene 1 carboxylate synthase (2S6HCC), EC 4.2.99.20, 2.2.1.9
   2-Oxoglutarate + proton + Isochorismate <=> 2-Succinyl-6-hydroxy-2,4-cyclohexadiene-1-carboxylate + Carbon dioxide + Pyruvate  (cytosol)

19. O-succinylbenzoate-CoA synthase (SUCBZS), EC 4.2.1.-
   2-Succinyl-6-hydroxy-2,4-cyclohexadiene-1-carboxylate => Water + o-Succinylbenzoate  (cytosol)

20. o-succinylbenzoate-CoA ligase (SUCBZL), EC 6.2.1.26
   ATP + Coenzyme A + o-Succinylbenzoate => AMP + Diphosphate + O-Succinylbenzoyl-CoA  (cytosol)

21. naphthoate synthase (NPHS), EC 4.1.3.36
   O-Succinylbenzoyl-CoA => Coenzyme A + 1,4-Dihydroxy-2-naphthoate  (cytosol)

22. isochorismate synthase (ICHORS), EC 5.4.99.6
   chorismate <=> Isochorismate  (cytosol)